# Cardiolipin Biosynthesis CL(a-15:0/i-15:0/20:0/24:0) (SMP0508942)

Organism: Mus musculus
Category: Metabolite Pathway / Metabolic

## Summary
Cardiolipin (CL) is an important component of the inner mitochondrial membrane where it constitutes about 20% of the total lipid composition. It is essential for the optimal function of numerous enzymes that are involved in mitochondrial energy metabolism (Wikipedia). Cardiolipin biosynthesis occurs mainly in the mitochondria, but there also exists an alternative synthesis route for CDP-diacylglycerol that takes place in the endoplasmic reticulum. This second route may supplement this pathway. All membrane-localized enzymes are coloured dark green in the image. First, dihydroxyacetone phosphate (or glycerone phosphate) from glycolysis is used by the cytosolic enzyme glycerol-3-phosphate dehydrogenase [NAD(+)] to synthesize sn-glycerol 3-phosphate. Second, the mitochondrial outer membrane enzyme glycerol-3-phosphate acyltransferase esterifies an acyl-group to the sn-1 position of sn-glycerol 3-phosphate to form 1-acyl-sn-glycerol 3-phosphate (lysophosphatidic acid or LPA). Third, the enzyme 1-acyl-sn-glycerol-3-phosphate acyltransferase converts LPA into phosphatidic acid (PA or 1,2-diacyl-sn-glycerol 3-phosphate) by esterifying an acyl-group to the sn-2 position of the glycerol backbone. PA is then transferred to the inner mitochondrial membrane to continue cardiolipin synthesis. Fourth, magnesium-dependent phosphatidate cytidylyltransferase catalyzes the conversion of PA into CDP-diacylglycerol. Fifth, CDP-diacylglycerol--glycerol-3-phosphate 3-phosphatidyltransferase synthesizes phosphatidylglycerophosphate (PGP). Sixth, phosphatidylglycerophosphatase and protein-tyrosine phosphatase dephosphorylates PGP to form phosphatidylglycerol (PG). Last, cardiolipin synthase catalyzes the synthesis of cardiolipin by transferring a phosphatidyl group from a second CDP-diacylglycerol to PG. It requires a divalent metal cation cofactor.

## Proteins
Glycerol-3-phosphate dehydrogenase [NAD(+)], cytoplasmic (Gpd1, P13707); Glycerol-3-phosphate dehydrogenase [NAD(+)], cytoplasmic (Gpd1, Q5DTS5); 1-Acyl-sn-glycerol-3-phosphate acyltransferase epsilon (Agpat5, Q9D1E8); 1-acyl-sn-glycerol-3-phosphate acyltransferase epsilon (Agpat5, Q8CGN6); Phosphatidate cytidylyltransferase 2 (Cds2, Q99L43); Phosphatidate cytidylyltransferase 2 (Cds2, Q6NSU1); CDP-diacylglycerol--glycerol-3-phosphate 3-phosphatidyltransferase, mitochondrial (Pgs1, Q8BHF7); CDP-diacylglycerol--glycerol-3-phosphate 3-phosphatidyltransferase, mitochondrial (Pgs1, Q8R4R7); Phosphatidylglycerophosphatase and protein-tyrosine phosphatase 1 (Ptpmt1, Q66GT5); Phosphatidylglycerophosphatase and protein-tyrosine phosphatase 1 (Ptpmt1, Q9D622); Glycerol-3-phosphate acyltransferase; Cardiolipin synthase

## Genes in the diagram
Gpam, Crls1

## Metabolites
Anteisopentadecanoyl-CoA; CDP-DG(20:0/24:0); CDP-DG(a-15:0/i-15:0); Coenzyme A; Cytidine monophosphate; Cytidine triphosphate; Dihydroxyacetone phosphate; Glycerol 3-phosphate; Hydrogen Ion; Isopentadecanoyl-CoA; NAD; NADH; PG(16:0/16:0); Phosphate; Pyrophosphate; Water

## Reactions among these elements
1. Dihydroxyacetone phosphate + NADH => Glycerol 3-phosphate + NAD; enzyme: Glycerol-3-phosphate dehydrogenase [NAD(+)], cytoplasmic (Gpd1)

## References
PMID 3027100, PMID 3755721, PMID 3015943, PMID 1721057, PMID 16682971, PMID 16141072